One subsystem of AGORA 1.03 Helicobacter cinaedi CCUG 18818, a genome-scale metabolic model of Helicobacter cinaedi CCUG 18818: 10 reactions and 8 genes.

1. acyl-carrier protein synthase, EC 2.7.8.7
   apoprotein + CoA -> acyl carrier protein + H+ + adenosine 3,5-bismonophosphate(4-)  (cytosol)
   Genes: 537971.5.peg.1715

2. 3-methyl-2-oxobutanoate hydroxymethyltransferase, EC 2.1.2.11
   3-methyl-2-oxobutanoate + H2O + 5,10-Methylenetetrahydrofolate -> 2-Dehydropantoate + 5,6,7,8-Tetrahydrofolate  (cytosol)
   Genes: 537971.5.peg.647

3. 2 dehydropantoate 2 reductase
   2-Dehydropantoate + H+ + NADPH <-> NADP+ + (R)-Pantoate  (cytosol)
   Genes: 537971.5.peg.302

4. pantothenate synthase, EC 6.3.2.1
   beta-alanine + ATP + (R)-Pantoate -> AMP + H+ + (R)-Pantothenate + Diphosphate  (cytosol)
   Genes: 537971.5.peg.1323

5. Pantothenate Kinase, EC 2.7.1.33
   ATP + (R)-Pantothenate -> D-4-Phosphopantothenate + ADP + H+  (cytosol)
   Genes: 537971.5.peg.1452

6. Phosphopantothenate-Cysteine Ligase, EC 6.3.2, 6.3.2.5
   D-4-Phosphopantothenate + ATP + L-cysteine -> N-((R)-4-Phosphopantothenoyl)-L-cysteine + AMP + H+ + Diphosphate  (cytosol)
   Genes: 537971.5.peg.206

7. Phosphopantothenoylcysteine Decarboxylase, EC 4.1.1.36
   N-((R)-4-Phosphopantothenoyl)-L-cysteine + H+ -> CO2 + Pantetheine 4-phosphate  (cytosol)
   Genes: 537971.5.peg.206

8. Phosphopantetheine Adenylyltransferase (Ec 2.7.7.3)
   ATP + H+ + Pantetheine 4-phosphate -> Dephospho-CoA + Diphosphate  (cytosol)
   Genes: 537971.5.peg.1125

9. Dephospho Coenzyme A Kinase, EC 2.7.1.24
   ATP + Dephospho-CoA -> ADP + CoA + H+  (cytosol)
   Genes: 537971.5.peg.1684

10. (R)-4-Phosphopantothenate:L-Cysteine Ligase Ec:6.3.2.5
   D-4-Phosphopantothenate + CTP + L-cysteine -> N-((R)-4-Phosphopantothenoyl)-L-cysteine + CMP + H+ + Diphosphate  (cytosol)
   Genes: 537971.5.peg.206

Genes: 537971.5.peg.1715, 537971.5.peg.1684, 537971.5.peg.302, 537971.5.peg.647, 537971.5.peg.1323, 537971.5.peg.1452, 537971.5.peg.206, 537971.5.peg.1125

Subsystem: CoA synthesis